1749074.0 (lanl/friendlyNets): Amino sugar and nucleotide sugar metabolism
Organism: Mycoplasma sp. (ex Biomphalaria glabrata)
6 reactions and 3 genes.
The model file names no subsystems; reactions are grouped by the subsystem or pathway that their identifiers have in BiGG, VMH, KEGG or MetaCyc, so a group may be only a fragment of its pathway.

1. N-Acetyl-D-glucosamine-6-phosphate amidohydrolase (rxn01484_c0), EC 3.5.1.25
   N-Acetyl-D-glucosamine 6-phosphate + H2O <-> Acetate + D-Glucosamine phosphate  (cytosol)
   Genes: WP_085056485.1

2. D-glucosamine-6-phosphate aminohydrolase (ketol isomerizing) (rxn00552_c0), EC 3.5.99.6
   H2O + D-Glucosamine phosphate -> NH3 + D-fructose-6-phosphate  (cytosol)
   Genes: WP_085055873.1 or WP_085056085.1

3. N-Acetyl-D-glucosamine 1-phosphate 1,6-phosphomutase (rxn01505_c0), EC 5.4.2.3
   N-Acetyl-D-glucosamine 6-phosphate -> N-Acetyl-D-glucosamine1-phosphate  (cytosol)

4. UTP:N-acetyl-alpha-D-glucosamine-1-phosphate uridylyltransferase (rxn00293_c0), EC 2.7.7.23
   UTP + N-Acetyl-D-glucosamine1-phosphate -> PPi + UDP-N-acetylglucosamine  (cytosol)

5. Phosphoenolpyruvate:UDP-N-acetyl-D-glucosamine 1-carboxyvinyl-transferase (rxn00461_c0), EC 2.5.1.7
   UDP-N-acetylglucosamine + Phosphoenolpyruvate -> Phosphate + UDP-N-acetylglucosamine enolpyruvate  (cytosol)

6. UDP-N-acetylmuramate:NADP+ oxidoreductase (rxn02285_c0), EC 1.1.1.158, 1.3.1.98
   UDP-N-acetylglucosamine enolpyruvate + NADPH + H+ -> UDP-MurNAc + NADP  (cytosol)

Genes: WP_085056485.1, WP_085055873.1, WP_085056085.1